One subsystem of Dyadobacter_sp_SG02 (AuReMe/HoloInteract), a genome-scale metabolic model of Dyadobacter sp. SG02: 5 reactions and 1 gene.

reaction | equation | compartment | EC | gene rule | PMID
bifunctional alpha,alpha-trehalose-phosphate synthase (UDP-forming)/trehalose-phosphatase | 6-O-α-mycolyl-trehalose 6-phosphate + H2O => α, α'-trehalose 6-α-mycolate + phosphate | cytosol | - | BMW93_RS27620 | -
bifunctional alpha,alpha-trehalose-phosphate synthase (UDP-forming)/trehalose-phosphatase | 6-O-cis-methoxy-mycolyl-trehalose 6-phosphate + H2O => trehalose-cis-methoxy-mono-mycolate + phosphate | cytosol | - | BMW93_RS27620 | -
bifunctional alpha,alpha-trehalose-phosphate synthase (UDP-forming)/trehalose-phosphatase | 6-O-trans-methoxy-mycolyl-trehalose 6-phosphate + H2O => trehalose-trans-methoxy-mono-mycolate + phosphate | cytosol | - | BMW93_RS27620 | -
bifunctional alpha,alpha-trehalose-phosphate synthase (UDP-forming)/trehalose-phosphatase | 6-O-cis-keto-mycolyl-trehalose 6-phosphate + H2O => trehalose-cis-keto-mono-mycolate + phosphate | cytosol | - | BMW93_RS27620 | -
bifunctional alpha,alpha-trehalose-phosphate synthase (UDP-forming)/trehalose-phosphatase | 6-O-trans-keto-mycolyl-trehalose 6-phosphate + H2O => trehalose-trans-keto-mono-mycolate + phosphate | cytosol | - | BMW93_RS27620 | -

Subsystem: mycolate biosynthesis